One subsystem of Path2Models BMID000000140960, a genome-scale metabolic model of Streptococcus pneumoniae serotype 19F (strain G54): 35 reactions and 32 genes.
The model assigns no subsystems; reactions are grouped by the KEGG pathway of their KEGG reaction, so a group may be only a fragment of its pathway. Arrows are two-way because the pipeline did not curate directions.

- ATP + L-aspartate(1-) ⇌ 4-phosphonato-L-aspartic acid(2-) + ADP in the intracellular. ATP:L-aspartate 4-phosphotransferase (EC 2.7.2.4), encoded by SPG_0379 or MetaCyc_GCA3_379_MONOMER. KEGG R00480.
- H(+) + 4-phosphonato-L-aspartic acid(2-) + NADPH ⇌ L-aspartate 4-semialdehyde + NADP(+) + phosphate in the intracellular. L-Aspartate-4-semialdehyde:NADP+ oxidoreductase (phosphorylating) (EC 1.2.1.11), encoded by SPG_0940 or MetaCyc_GCA3_940_MONOMER. KEGG R02291.
- H(+) + NADH(2-) + L-aspartate 4-semialdehyde ⇌ L-homoserine zwitterion + NAD(+) in the intracellular. L-Homoserine:NAD+ oxidoreductase (EC 1.1.1.3), encoded by SPG_1302. KEGG R01773.
- H(+) + L-aspartate 4-semialdehyde + NADPH ⇌ L-homoserine zwitterion + NADP(+) in the intracellular. L-homoserine:NADP+ oxidoreductase (EC 1.1.1.3), encoded by SPG_1302 or MetaCyc_GCA3_1301_MONOMER. KEGG R01775.
- CoA + O-succinyl-L-homoserinate(1-) ⇌ L-homoserine zwitterion + succinyl-CoA(5-) in the intracellular. Succinyl-CoA:L-homoserine O-succinyltransferase (EC 2.3.1.46), encoded by SPG_1502. KEGG R01777.
- CoA + O-acetyl-L-homoserine zwitterion ⇌ acetyl-CoA(4-) + L-homoserine zwitterion in the intracellular. Acetyl-CoA:L-homoserine O-acetyltransferase (EC 2.3.1.31), no gene assigned. KEGG R01776.
- CoA + O-acetyl-L-serine zwitterion ⇌ acetyl-CoA(4-) + L-serine in the intracellular. acetyl-CoA:L-serine O-acetyltransferase (EC 2.3.1.30), encoded by SPG_0537 or MetaCyc_GCA3_537_MONOMER. KEGG R00586.
- 2-aminoacrylic acid + H2O ⇌ L-serine in the intracellular. L-Serine hydro-lyase (EC 4.3.1.17), encoded by SPG_0102 or SPG_0103. KEGG R00590.
- H(+) + NADH(2-) + 3-mercaptopyruvate ⇌ NAD(+) + 3-Mercaptolactate in the intracellular. 3-Mercaptolactate:NAD+ oxidoreductase (EC 1.1.1.27), encoded by SPG_1112. KEGG R03104.
- adenine + 5-S-methyl-5-thio-alpha-D-ribofuranose ⇌ 5'-S-methyl-5'-thioadenosine + H2O in the intracellular. Methylthioadenosine methylthioribohydrolase (EC 3.2.2.16, 3.2.2.9), encoded by SPG_0916 or MetaCyc_GCA3_916_MONOMER. KEGG R01401.
- H(+) + spermidine(3+) + 5'-S-methyl-5'-thioadenosine ⇌ putrescine + S-adenosylmethioninaminium in the intracellular. S-adenosylmethioninamine:putrescine 3-aminopropyltransferase (EC 2.5.1.16), encoded by SPG_0844 or MetaCyc_GCA3_844_MONOMER. KEGG R01920.
- H(+) + 5'-S-methyl-5'-thioadenosine + spermine(4+) ⇌ spermidine(3+) + S-adenosylmethioninaminium in the intracellular. S-adenosylmethioninamine:spermidine 3-aminopropyltransferase (EC 2.5.1.16, 2.5.1.22), encoded by SPG_0844 or MetaCyc_GCA3_844_MONOMER. KEGG R02869.
- H(+) + S-adenosyl-L-methionine ⇌ CO(2) + S-adenosylmethioninaminium in the intracellular. S-adenosyl-L-methionine carboxy-lyase [(5-deoxy-5-adenosyl)(3-aminopropyl)methylsulfonium-forming] (EC 4.1.1.50), no gene assigned. KEGG R00178.
- adenine + S-methyl-5-thio-alpha-D-ribose 1-phosphate(2-) ⇌ 5'-S-methyl-5'-thioadenosine + phosphate in the intracellular. S-methyl-5'-thioadenosine:phosphate S-methyl-5-thio-alpha-D-ribosyl-transferase (EC 2.4.2.28), encoded by MetaCyc_GCA3_916_MONOMER. KEGG R01402.
- H2O + L-cystathionine dizwitterion ⇌ homocysteine zwitterion + NH4(+) + pyruvate in the intracellular. L-cystathionine L-homocysteine-lyase (deaminating; pyruvate-forming) (EC 4.4.1.8), encoded by SPG_1449 or MetaCyc_GCA3_1448_MONOMER. KEGG R01286.
- homocysteine zwitterion + 5-methyltetrahydropteroyltri-L-glutamate(4-) ⇌ tetrahydropteroyltri-L-glutamate(4-) + L-methionine zwitterion in the intracellular. 5-Methyltetrahydropteroyltri-L-glutamate:L-homocysteine S-methyltransferase (EC 2.1.1.14), encoded by SPG_0534 or MetaCyc_GCA3_534_MONOMER. KEGG R04405.
- H2O + ATP + L-methionine zwitterion ⇌ diphosphate(3-) + S-adenosyl-L-methionine + phosphate in the intracellular. ATP:L-methionine S-adenosyltransferase (EC 2.5.1.6), encoded by SPG_0694 or MetaCyc_GCA3_694_MONOMER. KEGG R00177.
- H(+) + a DNA 5-methylcytosine + S-adenosyl-L-homocysteine ⇌ DNA-Cytosines + S-adenosyl-L-methionine in the intracellular. S-Adenosyl-L-methionine:DNA (cytosine-5-)-methyltransferase (EC 2.1.1.37), encoded by SPG_1291. KEGG R04858.
- H(+) + S-adenosyl-L-homocysteine + L-methionine zwitterion ⇌ homocysteine zwitterion + S-adenosyl-L-methionine in the intracellular. S-Adenosyl-L-methionine:L-homocysteine S-methyltransferase (EC 2.1.1.-, 2.1.1.10), encoded by SPG_0534. KEGG R00650.
- homocysteine zwitterion + (S)-4,5-dihydroxypentane-2,3-dione ⇌ S-(5-deoxy-D-ribos-5-yl)-L-homocysteine zwitterion in the intracellular. S-(5-deoxy-D-ribos-5-yl)-L-homocysteine homocysteine-lyase [(4S)-4,5-dihydroxypentan-2,3-dione-forming] (EC 4.4.1.21), encoded by SPG_0309 or MetaCyc_GCA3_309_MONOMER. KEGG R01291.
- adenine + S-(5-deoxy-D-ribos-5-yl)-L-homocysteine zwitterion ⇌ S-adenosyl-L-homocysteine + H2O in the intracellular. S-Adenosyl-L-homocysteine homocysteinylribohydrolase (EC 3.2.2.9), encoded by SPG_0916 or MetaCyc_GCA3_916_MONOMER. KEGG R00194.
- O-succinyl-L-homoserinate(1-) + hydrogen sulfide ⇌ homocysteine zwitterion + succinate(2-) in the intracellular. O4-succinyl-L-homoserine:hydrogen sulfide S-(3-amino-3-carboxypropyl)transferase (EC 2.5.1.-, 2.5.1.48, 4.2.99.9), encoded by SPG_1450. KEGG R01288.
- H(+) + thioredoxin + trioxidosulfanidosulfate(1-) + O-acetyl-L-homoserine zwitterion ⇌ homocysteine zwitterion + thioredoxin disulfide + acetate + HSO(3)(-) in the intracellular. O-acetyl-L-homoserine acetate-lyase (L-homocysteine forming) (EC 2.5.1.49), encoded by SPG_1450 or SPG_1107 or SPG_1108. KEGG R02026.
- acetate + L-cysteine zwitterion ⇌ O-acetyl-L-serine zwitterion + hydrogen sulfide in the intracellular. O3-acetyl-L-serine:hydrogen-sulfide 2-amino-2-carboxyethyltransferase (EC 2.5.1.47, 2.5.1.49, 2.5.1.65, 4.2.99.8), encoded by SPG_2156 or MetaCyc_GCA3_2153_MONOMER. KEGG R00897.
- H(+) + S-sulfo-L-cysteine + acetate ⇌ trioxidosulfanidosulfate(1-) + O-acetyl-L-serine zwitterion in the intracellular. O3-Acetyl-L-serine acetate-lyase (adding hydrogen sulfide) (EC 2.5.1.47, 2.5.1.48), encoded by MetaCyc_GCA3_2153_MONOMER. KEGG R03132.
- H2O + L-cysteine zwitterion ⇌ H(+) + NH4(+) + pyruvate + hydrogen sulfide in the intracellular. L-Cysteine hydrogen-sulfide-lyase (deaminating; pyruvate-forming) (EC 4.1.99.1, 4.4.1.1, 4.4.1.8), encoded by SPG_1449. KEGG R00782.
- O-acetyl-L-homoserine zwitterion + hydrogen sulfide ⇌ homocysteine zwitterion + acetate in the intracellular. O-acetyl-L-homoserine:hydrogen sulfide S-(3-amino-3-carboxypropyl)transferase (EC 2.5.1.49, 4.2.99.10, 4.2.99.8), encoded by SPG_1107 or SPG_1108 or SPG_1450 or MetaCyc_GCA3_1107_MONOMER. KEGG R01287.
- H(+) + acetate + L-cystathionine dizwitterion ⇌ L-cysteine zwitterion + O-acetyl-L-homoserine zwitterion in the intracellular. O-Acetyl-L-homoserine succinate-lyase (adding cysteine) (EC 2.5.1.48, 2.5.1.49, 4.2.99.9), encoded by SPG_1450. KEGG R03217.
- H(+) + succinate(2-) + L-cystathionine dizwitterion ⇌ L-cysteine zwitterion + O-succinyl-L-homoserinate(1-) in the intracellular. O-Succinyl-L-homoserine succinate-lyase (adding cysteine) (EC 2.5.1.48, 4.2.99.9), encoded by SPG_1450 or MetaCyc_GCA3_1448_MONOMER. KEGG R03260.
- H(+) + H2O + O-succinyl-L-homoserinate(1-) ⇌ 2 H(+) + NH4(+) + 2-oxobutanoate + succinate(2-) in the intracellular. O-Succinyl-L-homoserine succinate-lyase (deaminating; 2-oxobutanoate-forming) (EC 2.5.1.48, 4.2.99.9), encoded by SPG_1450 or MetaCyc_GCA3_1448_MONOMER. KEGG R00999.
- H2O + L-cystine zwitterion ⇌ NH4(+) + pyruvate + 3-disulfanyl-L-alanine zwitterion in the intracellular. L-Cystine L-Cysteine-lyase (deaminating) (EC 4.4.1.1, 4.4.1.8), encoded by SPG_1449. KEGG R02408.
- L-methionine zwitterion + (6S)-5,6,7,8-tetrahydrofolate ⇌ homocysteine zwitterion + 5-methyltetrahydrofolate(2-) in the intracellular. 5-Methyltetrahydrofolate:L-homocysteine S-methyltransferase (EC 2.1.1.13, 2.1.1.14), encoded by SPG_0534. KEGG R00946.
- homocysteine zwitterion + betaine ⇌ N,N-dimethylglycine zwitterion + L-methionine zwitterion in the intracellular. Trimethylaminoacetate:L-homosysteine S-methyltransferase (EC 2.1.1.5), encoded by SPG_0534. KEGG R02821.
- S-methyl-5-thio-alpha-D-ribose 1-phosphate(2-) ⇌ S-methyl-5-thio-D-ribulose 1-phosphate(2-) in the intracellular. 5-Methylthio-5-deoxy-D-ribose-1-phosphate ketol-isomerase (EC 5.3.1.23), no gene assigned. KEGG R04420.
- 2-oxoglutarate + L-cysteate(1-) ⇌ 3-sulfonatopyruvate(2-) + L-glutamate in the intracellular. L-cysteate:2-oxoglutarate aminotransferase (EC 2.6.1.1), encoded by MetaCyc_GCA3_1468_MONOMER. KEGG R02433.

Genes: SPG_0379, MetaCyc_GCA3_379_MONOMER, SPG_0940, MetaCyc_GCA3_940_MONOMER, SPG_1302, MetaCyc_GCA3_1301_MONOMER, SPG_0916, MetaCyc_GCA3_916_MONOMER, SPG_0844, MetaCyc_GCA3_844_MONOMER, SPG_1449, MetaCyc_GCA3_1448_MONOMER, SPG_0534, MetaCyc_GCA3_534_MONOMER, SPG_0694, MetaCyc_GCA3_694_MONOMER, SPG_1291, SPG_0309, MetaCyc_GCA3_309_MONOMER, SPG_1450, SPG_2156, MetaCyc_GCA3_2153_MONOMER, SPG_0537, MetaCyc_GCA3_537_MONOMER, SPG_0102, SPG_0103, SPG_1112, SPG_1502, SPG_1107, SPG_1108, MetaCyc_GCA3_1107_MONOMER, MetaCyc_GCA3_1468_MONOMER

Subsystem: Cysteine and methionine metabolism